bin1 (pavan-kumar-s/community_modelling): gluconeogenesis I
Organism: an organism or community that the file does not name
23 reactions and 21 genes.

- NAD + L-Malate => CO2 + Pyruvate + NADH in the cytosol. (S)-malate:NAD+ oxidoreductase (decarboxylating) (EC 1.1.1.38), encoded by NODE_1_979317_977623.
- H2O + Pyruvate + ATP => Phosphate + 3 H+ + AMP + Phosphoenolpyruvate in the cytosol. ATP:pyruvate,water phosphotransferase (EC 2.7.9.2), encoded by NODE_1_1513434_1511086.
- ATP + Oxaloacetate <=> CO2 + ADP + Phosphoenolpyruvate in the cytosol. ATP:oxaloacetate carboxy-lyase (transphosphorylating;phosphoenolpyruvate-forming) (EC 4.1.1.49), encoded by NODE_8_251194_249593.
- 2-Phospho-D-glycerate <=> H2O + Phosphoenolpyruvate in the cytosol. 2-phospho-D-glycerate hydro-lyase (phosphoenolpyruvate-forming) (EC 4.2.1.11), encoded by NODE_2_188124_186829.
- NADP + L-Malate => CO2 + Pyruvate + NADPH in the cytosol. (S)-Malate:NADP+ oxidoreductase(oxaloacetate-decarboxylating) (EC 1.1.1.40), encoded by NODE_17_27808_26600.
- NAD + L-Malate <=> H+ + NADH + Oxaloacetate in the cytosol. (S)-malate:NAD+ oxidoreductase (EC 1.1.1.37), encoded by NODE_2_751200_750325.
- H+ + Oxaloacetate => CO2 + Pyruvate in the cytosol. oxaloacetate carboxy-lyase (pyruvate-forming) (EC 1.1.1.38), encoded by (NODE_1_434361_434999 and NODE_5_179069_177306 and NODE_5_177287_176052) or NODE_1_979317_977623 or NODE_17_27808_26600.
- H2O + D-fructose-1,6-bisphosphate => Phosphate + D-fructose-6-phosphate in the cytosol. D-Fructose-1,6-bisphosphate 1-phosphohydrolase (EC 3.1.3.11), encoded by NODE_11_127774_128730 or NODE_7_223690_222695.
- D-glucose-6-phosphate <=> D-fructose-6-phosphate in the cytosol. D-glucose-6-phosphate aldose-ketose-isomerase (EC 5.3.1.9), encoded by NODE_7_24117_25760.
- beta-D-Glucose 6-phosphate <=> D-fructose-6-phosphate in the cytosol. beta-D-Glucose 6-phosphate ketol-isomerase (EC 5.3.1.9), encoded by NODE_7_24117_25760.
- D-fructose-1,6-bisphosphate <=> Glycerone-phosphate + Glyceraldehyde3-phosphate in the cytosol. D-fructose-1,6-bisphosphate D-glyceraldehyde-3-phosphate-lyase (glycerone-phosphate-forming) (EC 4.1.2.13, 4.1.2.7), encoded by NODE_1_242092_243141.
- Glyceraldehyde3-phosphate <=> Glycerone-phosphate in the cytosol. D-glyceraldehyde-3-phosphate aldose-ketose-isomerase (EC 5.3.1.1), encoded by NODE_11_130867_131601.
- Sedoheptulose 1,7-bisphosphate <=> Glycerone-phosphate + D-Erythrose4-phosphate in the cytosol. Sedoheptulose 1,7-bisphosphate D-glyceraldehyde-3-phosphate-lyase (EC 4.1.2.13, 4.1.2.7), encoded by NODE_1_242092_243141.
- D-fructose-1-phosphate <=> Glycerone-phosphate + D-Glyceraldehyde in the cytosol. D-Fructose 1-phosphate D-glyceraldehyde-3-phosphate-lyase (EC 4.1.2.13, 4.1.2.7), encoded by NODE_1_242092_243141.
- 1,6-di-O-phosphonato-beta-D-fructofuranose <=> Glycerone-phosphate + Glyceraldehyde3-phosphate in the cytosol. beta-D-fructose-1,6-bisphosphate D-glyceraldehyde-3-phosphate-lyase (glycerone-phosphate-forming) (EC 4.1.2.13, 4.1.2.7), encoded by NODE_1_242092_243141.
- Phosphate + NAD + Glyceraldehyde3-phosphate <=> H+ + NADH + 1,3-Bisphospho-D-glycerate in the cytosol. D-Glyceraldehyde-3-phosphate:NAD+ oxidoreductase(phosphorylating) (EC 1.2.1.12), encoded by NODE_1_591675_590704 or NODE_1_852954_851965 or NODE_2_395124_394114.
- ATP + 3-Phosphoglycerate <=> ADP + 1,3-Bisphospho-D-glycerate in the cytosol. ATP:3-phospho-D-glycerate 1-phosphotransferase (EC 2.7.2.3), encoded by NODE_2_394053_392893.
- 2-Phospho-D-glycerate <=> 3-Phosphoglycerate in the cytosol. 2-Phospho-D-glycerate 2,3-phosphomutase (EC 5.4.2.12), encoded by NODE_11_88425_89966 or NODE_12_5776_5069 or NODE_8_23679_22138.
- D-glucose-6-phosphate <=> beta-D-Glucose 6-phosphate in the cytosol. alpha-D-Glucose 6-phosphate ketol-isomerase (EC 5.3.1.9), encoded by NODE_7_24117_25760.
- 3-Phospho-D-erythronate <=> H2O + Phosphoenol-4-deoxy-3-tetrulosonate in the cytosol. 3-Phospho-D-erythronate hydro-lyase (EC 4.2.1.11), encoded by NODE_2_188124_186829.
- 6-O-phosphonato-alpha-D-glucopyranose <=> 6-O-phosphonato-beta-D-fructofuranose in the cytosol. alpha-D-Glucose 6-phosphate ketol-isomerase (EC 5.3.1.9), encoded by NODE_7_24117_25760.
- H2O + 1,6-di-O-phosphonato-beta-D-fructofuranose => Phosphate + 6-O-phosphonato-beta-D-fructofuranose in the cytosol. beta-D-Fructose 1,6-bisphosphate 1-phosphohydrolase (EC 3.1.3.11), encoded by NODE_11_127774_128730 or NODE_7_223690_222695.
- H2O + 1,6-di-O-phosphonato-beta-D-fructofuranose => Phosphate + D-fructose-6-phosphate in the cytosol. Fructose-bisphosphatase (EC 3.1.3.11), encoded by NODE_11_127774_128730 or NODE_7_223690_222695.

Genes: NODE_1_1513434_1511086, NODE_1_979317_977623, NODE_17_27808_26600, NODE_1_434361_434999, NODE_5_179069_177306, NODE_5_177287_176052, NODE_8_251194_249593, NODE_2_751200_750325, NODE_2_188124_186829, NODE_11_127774_128730, NODE_7_223690_222695, NODE_7_24117_25760, NODE_11_130867_131601, NODE_1_591675_590704, NODE_1_852954_851965, NODE_2_395124_394114, NODE_1_242092_243141, NODE_2_394053_392893, NODE_11_88425_89966, NODE_12_5776_5069, NODE_8_23679_22138